Folate biosynthesis - Gluconacetobacter diazotrophicus PA1 5 (JGI)
KEGG pathway gdj00790
Organism: Gluconacetobacter diazotrophicus PA1 5 (JGI) (Prokaryotes > Bacteria > Alphaproteobacteria > Gluconacetobacter)
Derived from the reference map by orthology, which does not show that the pathway is active here.
Class: Metabolism > Metabolism of cofactors and vitamins

## PreQ1 biosynthesis, GTP => 7-Aminomethyl-7-deazaguanine (module M00988, complete in this genome)
Step 1: GTP => Formamidopyrimidine nucleoside triphosphate. GTP + H2O <=> Formamidopyrimidine nucleoside triphosphate (R00428, EC 3.5.4.16). Catalysed by GTP cyclohydrolase IA: Gdia_1238.
Step 2: Formamidopyrimidine nucleoside triphosphate => 2,5-Diaminopyrimidine nucleoside triphosphate. Formamidopyrimidine nucleoside triphosphate + H2O <=> 2,5-Diaminopyrimidine nucleoside triphosphate + Formate (R05046, EC 3.5.4.16). Catalysed by GTP cyclohydrolase IA: Gdia_1238.
Step 3: 2,5-Diaminopyrimidine nucleoside triphosphate <=> 2,5-Diamino-6-(5'-triphosphoryl-3',4'-trihydroxy-2'-oxopentyl)-amino-4-oxopyrimidine (R05048, EC 3.5.4.16). Catalysed by GTP cyclohydrolase IA: Gdia_1238.
Step 4: 2,5-Diamino-6-(5'-triphosphoryl-3',4'-trihydroxy-2'-oxopentyl)-amino-4-oxopyrimidine => 7,8-Dihydroneopterin 3'-triphosphate. 7,8-Dihydroneopterin 3'-triphosphate + H2O <=> 2,5-Diamino-6-(5'-triphosphoryl-3',4'-trihydroxy-2'-oxopentyl)-amino-4-oxopyrimidine (R04639, EC 3.5.4.16). Catalysed by GTP cyclohydrolase IA: Gdia_1238.
Step 5: 7,8-Dihydroneopterin 3'-triphosphate => 6-Carboxy-5,6,7,8-tetrahydropterin. 7,8-Dihydroneopterin 3'-triphosphate + H2O <=> 6-Carboxy-5,6,7,8-tetrahydropterin + Acetaldehyde + Triphosphate (R09959, EC 4.1.2.50). Catalysed by 6-pyruvoyltetrahydropterin/6-carboxytetrahydropterin synthase: Gdia_3393.
Step 6: 6-Carboxy-5,6,7,8-tetrahydropterin => 7-Carboxy-7-carbaguanine. 6-Carboxy-5,6,7,8-tetrahydropterin <=> 7-Carboxy-7-carbaguanine + Ammonia (R10002, EC 4.3.99.3). Catalysed by 7-carboxy-7-deazaguanine synthase: Gdia_3395.
Step 7: 7-Carboxy-7-carbaguanine => 7-Cyano-7-carbaguanine. 2 ATP + Ammonia + 7-Carboxy-7-carbaguanine <=> 2 AMP + 2 Diphosphate + 7-Cyano-7-carbaguanine (R09978, EC 6.3.4.20). Catalysed by 7-cyano-7-deazaguanine synthase: Gdia_3394.
Step 8: 7-Cyano-7-carbaguanine => 7-Aminomethyl-7-carbaguanine. 7-Aminomethyl-7-carbaguanine + 2 NADP+ <=> 7-Cyano-7-carbaguanine + 2 NADPH + 2 H+ (R07605, EC 1.7.1.13). Catalysed by 7-cyano-7-deazaguanine reductase: Gdia_1311.

## Molybdenum cofactor biosynthesis, GTP => molybdenum cofactor (module M00880, complete in this genome)
Step 1: GTP => (8S)-3',8-Cyclo-7,8-dihydroguanosine 5'-triphosphate. GTP + S-Adenosyl-L-methionine + Reduced acceptor <=> (8S)-3',8-Cyclo-7,8-dihydroguanosine 5'-triphosphate + 5'-Deoxyadenosine + L-Methionine + Acceptor (R09394, EC 4.1.99.22). Catalysed by GTP 3',8-cyclase: Gdia_0124.
Step 2: (8S)-3',8-Cyclo-7,8-dihydroguanosine 5'-triphosphate => Precursor Z. (8S)-3',8-Cyclo-7,8-dihydroguanosine 5'-triphosphate + H2O <=> Precursor Z + Diphosphate (R11372, EC 4.6.1.17). Catalysed by cyclic pyranopterin monophosphate synthase: Gdia_0160.
Step 3: Precursor Z => Molybdopterin. Precursor Z + 2 Thiocarboxy-[sulfur-carrier protein] <=> Molybdopterin + 2 Sulfur-carrier protein (R09395, EC 2.8.1.12). Catalysed by molybdopterin synthase catalytic subunit: Gdia_0050.
Step 4: Molybdopterin => Adenylated molybdopterin. ATP + Molybdopterin <=> Diphosphate + Adenylated molybdopterin (R09726, EC 2.7.7.75). Catalysed by molybdopterin adenylyltransferase: Gdia_1246.
Step 5: Adenylated molybdopterin => Molybdoenzyme molybdenum cofactor. Adenylated molybdopterin + Molybdate <=> Molybdoenzyme molybdenum cofactor + AMP + H2O (R09735, EC 2.10.1.1). Catalysed by molybdopterin molybdotransferase: Gdia_0146.

## Tetrahydrofolate biosynthesis, GTP => THF (module M00126, partly present)
Step 1: GTP => Formamidopyrimidine nucleoside triphosphate. Reaction R00428 (Gdia_1238), as in step 1 of module M00988.
Step 2: Formamidopyrimidine nucleoside triphosphate => 2,5-Diaminopyrimidine nucleoside triphosphate. Reaction R05046 (Gdia_1238), as in step 2 of module M00988.
Step 3: 2,5-Diaminopyrimidine nucleoside triphosphate => 2,5-Diamino-6-(5'-triphosphoryl-3',4'-trihydroxy-2'-oxopentyl)-amino-4-oxopyrimidine. Reaction R05048 (Gdia_1238), as in step 3 of module M00988.
Step 4: 2,5-Diamino-6-(5'-triphosphoryl-3',4'-trihydroxy-2'-oxopentyl)-amino-4-oxopyrimidine => 7,8-Dihydroneopterin 3'-triphosphate. Reaction R04639 (Gdia_1238), as in step 4 of module M00988.
Step 5: 7,8-Dihydroneopterin 3'-triphosphate => Dihydroneopterin phosphate. Reaction R04638. No gene is listed for this step.
Step 6: Dihydroneopterin phosphate => 7,8-Dihydroneopterin. Reaction R04621. No gene is listed for this step.
Step 7: 7,8-Dihydroneopterin => 6-(Hydroxymethyl)-7,8-dihydropterin. 7,8-Dihydroneopterin <=> Glycolaldehyde + 6-(Hydroxymethyl)-7,8-dihydropterin (R03504, EC 4.1.2.25). Catalysed by 7,8-dihydroneopterin aldolase/epimerase/oxygenase: Gdia_2913.
Step 8: 6-(Hydroxymethyl)-7,8-dihydropterin => 6-Hydroxymethyl-7,8-dihydropterin diphosphate. ATP + 6-(Hydroxymethyl)-7,8-dihydropterin <=> AMP + 6-Hydroxymethyl-7,8-dihydropterin diphosphate (R03503, EC 2.7.6.3). Catalysed by 2-amino-4-hydroxy-6-hydroxymethyldihydropteridine diphosphokinase: Gdia_0378.
Step 9: From the product of step 7: 6-(Hydroxymethyl)-7,8-dihydropterin => Dihydropteroate. 6-(Hydroxymethyl)-7,8-dihydropterin + 4-Aminobenzoate <=> Dihydropteroate + H2O (R03066, EC 2.5.1.15). Catalysed by dihydropteroate synthase: Gdia_1206.
Step 10: From the product of step 8: 6-Hydroxymethyl-7,8-dihydropterin diphosphate => Dihydropteroate. 6-Hydroxymethyl-7,8-dihydropterin diphosphate + 4-Aminobenzoate <=> Diphosphate + Dihydropteroate (R03067, EC 2.5.1.15). Catalysed by dihydropteroate synthase: Gdia_1206.
Step 11: Dihydropteroate => Dihydrofolate. ATP + Dihydropteroate + L-Glutamate <=> ADP + Orthophosphate + Dihydrofolate (R02237, EC 6.3.2.12, 6.3.2.17). Catalysed by dihydrofolate synthase / folylpolyglutamate synthase: Gdia_1963.
Step 12: Dihydrofolate <=> Tetrahydrofolate. Reaction R00936 or R00939. No gene is listed for this step.

## Further reactions
- GTP => 2,5-Diamino-6-(5-phospho-D-ribosylamino)pyrimidin-4(3H)-one. GTP + 4 H2O <=> Formate + 2,5-Diamino-6-(5-phospho-D-ribosylamino)pyrimidin-4(3H)-one + 2 Orthophosphate (R00425, EC 3.5.4.25). Catalysed by 3,4-dihydroxy 2-butanone 4-phosphate synthase / GTP cyclohydrolase II: Gdia_1865.
- 7,8-Dihydroneopterin 3'-triphosphate => 6-Pyruvoyltetrahydropterin. 7,8-Dihydroneopterin 3'-triphosphate <=> 6-Pyruvoyltetrahydropterin + Triphosphate (R04286, EC 4.2.3.12). Catalysed by 6-pyruvoyltetrahydropterin/6-carboxytetrahydropterin synthase: Gdia_3393.
- 7,8-Dihydroneopterin => 7,8-Dihydroxanthopterin. 7,8-Dihydroneopterin + Oxygen <=> 7,8-Dihydroxanthopterin + Formate + Glycolaldehyde (R11037, EC 1.13.11.81). Catalysed by 7,8-dihydroneopterin aldolase/epimerase/oxygenase: Gdia_2913.
- 7,8-Dihydroneopterin <=> 7,8-Dihydromonapterin (R11073, EC 5.1.99.8). Catalysed by 7,8-dihydroneopterin aldolase/epimerase/oxygenase: Gdia_2913.
- Tetrahydrofolate <=> THF-L-glutamate. ATP + Tetrahydrofolate + L-Glutamate <=> ADP + Orthophosphate + THF-L-glutamate (R00942, EC 6.3.2.17). Catalysed by dihydrofolate synthase / folylpolyglutamate synthase: Gdia_1963.
- 4a-Hydroxytetrahydrobiopterin => Dihydrobiopterin. 4a-Hydroxytetrahydrobiopterin <=> Dihydrobiopterin + H2O (R04734, EC 4.2.1.96). Catalysed by 4a-hydroxytetrahydrobiopterin dehydratase: Gdia_3519.
- Molybdoenzyme molybdenum cofactor => Guanylyl molybdenum cofactor. Molybdoenzyme molybdenum cofactor + GTP <=> Guanylyl molybdenum cofactor + Diphosphate (R11581, EC 2.7.7.77). Catalysed by molybdenum cofactor guanylyltransferase: Gdia_2237.
- Molybdoenzyme molybdenum cofactor => Cytidylyl molybdenum cofactor. Molybdoenzyme molybdenum cofactor + CTP <=> Cytidylyl molybdenum cofactor + Diphosphate (R11582, EC 2.7.7.76). Catalysed by molybdenum cofactor cytidylyltransferase: Gdia_1079.
- Chorismate => 4-Amino-4-deoxychorismate. Chorismate + L-Glutamine <=> 4-Amino-4-deoxychorismate + L-Glutamate (R01716, EC 2.6.1.85). Catalysed by para-aminobenzoate synthetase component I: Gdia_1898.
- THF-polyglutamate <=> THF-polyglutamate. ATP + THF-polyglutamate(n) + L-Glutamate <=> ADP + Orthophosphate + THF-polyglutamate(n+1) (R04241, EC 6.3.2.17). Catalysed by dihydrofolate synthase / folylpolyglutamate synthase: Gdia_1963.

## Compounds on the reference map, across all species
GTP; Tetrahydrofolate; 5-Phospho-alpha-D-ribose 1-diphosphate; 4-Hydroxybenzoate; Chorismate; Glycolaldehyde; Dihydrobiopterin; Tetrahydrobiopterin; Dihydrofolate; Folate; 4-Aminobenzoate; Sepiapterin; Dihydropteroate; 5,6,7,8-Tetrahydromethanopterin; 6-(Hydroxymethyl)-7,8-dihydropterin; 2,5-Diamino-6-(5-phospho-D-ribosylamino)pyrimidin-4(3H)-one; Pyrimidodiazepine; 7,8-Dihydrobiopterin; THF-polyglutamate; 6-Pyruvoyltetrahydropterin; 6-Lactoyl-5,6,7,8-tetrahydropterin; 6-Hydroxymethyl-7,8-dihydropterin diphosphate; 7,8-Dihydroneopterin; 7,8-Dihydroneopterin 3'-triphosphate; Formamidopyrimidine nucleoside triphosphate; 2,5-Diaminopyrimidine nucleoside triphosphate; Molybdopterin; Dihydroneopterin phosphate; Neopterin; 7,8-Dihydromethanopterin; 2,5-Diamino-6-(5'-triphosphoryl-3',4'-trihydroxy-2'-oxopentyl)-amino-4-oxopyrimidine; Biopterin; THF-L-glutamate; 4-Amino-4-deoxychorismate; 4a-Hydroxytetrahydrobiopterin; 7-Cyano-7-carbaguanine; 7-Aminomethyl-7-carbaguanine; Molybdoenzyme molybdenum cofactor; Precursor Z; Tetrahydrosarcinapterin; Adenylated molybdopterin; Guanylyl molybdenum cofactor; 6-Carboxy-5,6,7,8-tetrahydropterin; 7-Carboxy-7-carbaguanine; L-threo-Tetrahydrobiopterin; 4-(beta-D-Ribofuranosyl)aniline 5'-phosphate; N-[(7,8-Dihydropterin-6-yl)methyl]-4-(beta-D-ribofuranosyl)aniline 5'-phosphate; 7,8-Dihydroneopterin 2'-phosphate; 7,8-Dihydroneopterin 2',3'-cyclic phosphate; 5,6,7,8-Tetrahydromonapterin; 7,8-Dihydromonapterin; 7,8-Dihydroxanthopterin; 7,8-Dihydromonapterin 3'-triphosphate; 4-(beta-D-Ribofuranosyl)phenol 5'-phosphate; (8S)-3',8-Cyclo-7,8-dihydroguanosine 5'-triphosphate; Cytidylyl molybdenum cofactor; Thio-molybdenum cofactor; 6-(1'-Hydroxy-2'-oxopropyl)-tetrahydropterin

## Modules complete in this genome
- Molybdenum cofactor biosynthesis, GTP => molybdenum cofactor (M00880)
- PreQ1 biosynthesis, GTP => 7-Aminomethyl-7-deazaguanine (M00988)

## Related pathways
- Purine metabolism; Benzoate degradation; Phenylalanine, tyrosine and tryptophan biosynthesis; One carbon pool by folate; Methane metabolism
